beta-Alanine metabolism in Salinivirga cyanobacteriivorans
Subsystem of KBase model GCF_001443605.1, a genome-scale metabolic model of Salinivirga cyanobacteriivorans. It holds 4 reactions and 6 genes.
The model file names no subsystems; reactions are grouped by the subsystem or pathway that their identifiers have in BiGG, VMH, KEGG or MetaCyc, so a group may be only a fragment of its pathway.

reaction | equation | compartment | EC | gene rule | PMID
rxn02181_c0: 3-Hydroxypropionyl-CoA hydro-lyase | 3-Hydroxypropanoyl-CoA <=> H2O + Acrylyl-CoA | cytosol | 4.2.1.116, 4.2.1.17 | L21SP5_RS16020 and L21SP5_RS12860 and L21SP5_RS12350 | -
rxn00346_c0: L-aspartate 1-carboxy-lyase (beta-alanine-forming) | L-Aspartate + H+ => CO2 + beta-Alanine | cytosol | 4.1.1.11, 4.1.1.15 | L21SP5_RS11640 | -
rxn00653_c0: 3-aminopropanal:NAD+ oxidoreductase | NADH + 2 H+ + beta-Alanine <=> H2O + NAD + 3-Aminopropanal | cytosol | 1.2.1.-, 1.2.1.19, 1.2.1.3 | L21SP5_RS00235 | -
rxn01791_c0: (R)-Pantoate:beta-alanine ligase (AMP-forming) | ATP + beta-Alanine + Pantoate => PPi + AMP + 2 H+ + PAN | cytosol | 6.3.2.1 | L21SP5_RS11645 | -